A KEGG organism pathway
Organism: Staphylococcus aureus subsp. aureus LGA251 (MRSA) (Prokaryotes > Bacteria > Bacilli > Staphylococcus)
Derived from the reference map by orthology, which does not show that the pathway is active here.

Reactions:
* Glutaryl-CoA => Crotonoyl-CoA. Glutaryl-CoA + Electron-transferring flavoprotein <=> Crotonoyl-CoA + Reduced electron-transferring flavoprotein + CO2 (R02488, EC 1.3.8.6). Catalysed by glutaryl-CoA dehydrogenase: fadD (SARLGA251_01970).
* Acetoacetyl-CoA => Acetyl-CoA. 2 Acetyl-CoA <=> CoA + Acetoacetyl-CoA (R00238, EC 2.3.1.9). Catalysed by acetyl-CoA C-acetyltransferase: thl (SARLGA251_03160), SARLGA251_05110.
* [Dihydrolipoyllysine-residue succinyltransferase] S-glutaryldihydrolipoyllysine => Glutaryl-CoA. Glutaryl-CoA + Enzyme N6-(dihydrolipoyl)lysine <=> CoA + [Dihydrolipoyllysine-residue succinyltransferase] S-glutaryldihydrolipoyllysine (R02571, EC 2.3.1.61). Catalysed by 2-oxoglutarate dehydrogenase E2 component (dihydrolipoamide succinyltransferase): odhB (SARLGA251_13290).
* Enzyme N6-(dihydrolipoyl)lysine => Enzyme N6-(lipoyl)lysine. Enzyme N6-(dihydrolipoyl)lysine + NAD+ <=> Enzyme N6-(lipoyl)lysine + NADH + H+ (R07618, EC 1.8.1.4). Catalysed by dihydrolipoyl dehydrogenase: pdhD (SARLGA251_10090), bfmBC (SARLGA251_14250).
* D-Lysine <=> 6-Amino-2-oxohexanoate. D-Lysine + 2-Oxo acid <=> 6-Amino-2-oxohexanoate + D-Amino acid (R02851, EC 2.6.1.21). Catalysed by D-alanine transaminase: dat (SARLGA251_16400).
* 4-Trimethylammoniobutanal => 4-Trimethylammoniobutanoate. 4-Trimethylammoniobutanal + NAD+ + H2O <=> 4-Trimethylammoniobutanoate + NADH + H+ (R03283, EC 1.2.1.3). Catalysed by aldehyde dehydrogenase (NAD+): SARLGA251_01410, SARLGA251_19230.

Name of this pathway: Lysine degradation - Staphylococcus aureus subsp. aureus LGA251 (MRSA)
KEGG pathway suf00310
Class: Metabolism > Amino acid metabolism
